A KEGG organism pathway
Organism: Klebsiella aerogenes EA1509E (Prokaryotes > Bacteria > Enterobacteria > Klebsiella)
The steps and any description are KEGG's general ones. This genome's genes are matched to them by orthology.

## Reactions
- 2,5-Dichloro-carboxymethylenebut-2-en-4-olide => 2,5-Dichloro-4-oxohex-2-enedioate. 2,5-Dichloro-carboxymethylenebut-2-en-4-olide + H2O <=> 2,5-Dichloro-4-oxohex-2-enedioate (R06835, EC 3.1.1.45). Catalysed by carboxymethylenebutenolidase: CCG32405.
- cis-2-Chloro-4-carboxymethylenebut-2-en-1,4-olide => 2-Chloromaleylacetate. cis-2-Chloro-4-carboxymethylenebut-2-en-1,4-olide + H2O <=> 2-Chloromaleylacetate (R05511, EC 3.1.1.45). Catalysed by carboxymethylenebutenolidase: CCG32405.
- trans-4-Carboxymethylenebut-2-en-4-olide => 2-Maleylacetate. trans-4-Carboxymethylenebut-2-en-4-olide + H2O <=> 2-Maleylacetate (R06838, EC 3.1.1.45). Catalysed by carboxymethylenebutenolidase: CCG32405.
- 4-Chlorocatechol => 3-Chloro-cis,cis-muconate. 4-Chlorocatechol + Oxygen <=> 3-Chloro-cis,cis-muconate (R04258, EC 1.13.11.1). Catalysed by catechol 1,2-dioxygenase: CCG29900.
- cis-4-Carboxymethylenebut-2-en-4-olide => 2-Maleylacetate. cis-4-Carboxymethylenebut-2-en-4-olide + H2O <=> 2-Maleylacetate (R03893, EC 3.1.1.45). Catalysed by carboxymethylenebutenolidase: CCG32405.
- 3-Chloro-cis,cis-muconate => Protoanemonin. 3-Chloro-cis,cis-muconate <=> Protoanemonin + Hydrochloric acid + CO2 (R05390, EC 5.5.1.1). Catalysed by muconate cycloisomerase: CCG29898.
- Protoanemonin => cis-Acetylacrylate. Protoanemonin + H2O <=> cis-Acetylacrylate (R05510, EC 3.1.1.45). Catalysed by carboxymethylenebutenolidase: CCG32405.
- Tetrachlorocatechol => Tetrachloro-cis,cis-muconate. Tetrachlorocatechol + Oxygen <=> Tetrachloro-cis,cis-muconate (R09134, EC 1.13.11.1). Catalysed by catechol 1,2-dioxygenase: CCG29900.
- 2,3,5-Trichlorodienelactone => 2,3,5-Trichloromaleylacetate. 2,3,5-Trichlorodienelactone + H2O <=> 2,3,5-Trichloromaleylacetate (R09136, EC 3.1.1.45). Catalysed by carboxymethylenebutenolidase: CCG32405.

The pathway described above: Chlorocyclohexane and chlorobenzene degradation - Klebsiella aerogenes EA1509E
KEGG pathway ear00361
Class: Metabolism > Xenobiotics biodegradation and metabolism
